Pathway: ABC transporters - Campylobacter fetus subsp. testudinum pet-3
KEGG pathway cfp02010
Organism: Campylobacter fetus subsp. testudinum pet-3 (Prokaryotes > Bacteria > Campylobacterota > Campylobacter)
Derived from the reference map by orthology, which does not show that the pathway is active here.
Class: Environmental Information Processing > Membrane transport

## Interactions and regulation (reference wiring, genes placed by orthology)
  Orthophosphate is linked to the complex of CR44_00975 [pstB] + CR44_00970 [pstA] + CR44_00965 [pstC] + CR44_00960 [pstS] (relation type not given).
  Lipopolysaccharide is linked to the complex of CR44_02535 [wzt] + CR44_02540 [wzm] (relation type not given).
  L-Aspartate/L-Glutamate/L-Glutamine is linked to the complex of CR44_05805 [peb1A] + CR44_05795 [peb1B]/CR44_05800 [peb1B] + CR44_05810 [peb1C] (relation type not given).
  Fe3+ is linked to the complex of CR44_00085 [afuC] + CR44_00625 [afuB] + CR44_00620 [afuA] (relation type not given).
  Molybdate is linked to the complex of CR44_01855 [modC] + CR44_01850 [modB]/CR44_07725 [modB] + CR44_01865 [modA]/CR44_07730 [modA] (relation type not given).
  L-Cystine is linked to the complex of CR44_03910 [tcyC] + CR44_03915 [tcyB] + CR44_03920 [tcyA] (relation type not given).
  Lipoprotein is linked to the complex of CR44_07105 [lolD] + CR44_02965 [lolC_E_F] (relation type not given).
  L-Arginine/L-Lysine/L-Histidine is linked to the complex of CR44_06105 [artP] + CR44_06095 [artQ] + CR44_06100 [artR] (relation type not given).
  Lipopolysaccharide is linked to the complex of CR44_04315 [lptB] + CR44_01405 [lptG] + CR44_03750 [lptF] (relation type not given).
  L-Valine/L-Leucine/L-Isoleucine is linked to the complex of CR44_02075 [livF] + livG + CR44_02065 [livM] + CR44_02060 [livH] + CR44_02055 [livK] (relation type not given).
  D-Methionine is linked to the complex of CR44_04855 [metN] + CR44_04860 [metI] + CR44_04880 [metQ] (relation type not given).
  Phospholipid is linked to the complex of CR44_02420 [mlaF] + CR44_02415 [mlaE] + CR44_01880 [mlaC] + CR44_02425 [mlaD] (relation type not given).
  Zinc cation is linked to the complex of CR44_08500 [znuC] + CR44_08495 [znuB] (relation type not given).
  Fe2+/Manganese is linked to the complex of CR44_03625 [sitB] + CR44_03635 [sitD] + CR44_03630 [sitC] + CR44_03620 [sitA] (relation type not given).
  Cobalt ion is linked to the complex of CR44_00925 [cbiQ] + CR44_00915 [cbiM] + CR44_00930 [cbiO] (relation type not given).
  Nickel is linked to the complex of CR44_00925 [cbiQ] + CR44_00915 [cbiM] + CR44_00930 [cbiO] + CR44_00910 [cbiK] (relation type not given).

## Genes
  CR44_01865: molybdate ABC transporter substrate-binding protein [K02020]
  CR44_07730: molybdate ABC transporter substrate-binding protein [K02020]
  CR44_01850: molybdenum ABC transporter permease [K02018]
  CR44_07725: molybdate ABC transporter permease [K02018]
  CR44_01855: GTPase [K02017; EC 7.3.2.5]
  CR44_00620: iron deficiency-induced protein A [K02012]
  CR44_00625: iron ABC transporter permease [K02011]
  CR44_00085: iron ABC transporter ATP-binding protein [K02010; EC 7.2.2.7]
  CR44_01880: toluene tolerance protein [K07323]
  CR44_02425: mammalian cell entry protein [K02067]
  CR44_02415: ABC transporter permease [K02066]
  CR44_02420: sulfate ABC transporter ATP-binding protein [K02065]
  CR44_00960: phosphate-binding protein [K02040]
  CR44_00965: phosphate transporter permease subunit PstC [K02037]
  CR44_00970: hypothetical protein [K02038]
  CR44_00975: hypothetical protein [K02036; EC 7.3.2.1]
  CR44_05805: adhesin [K10039]
  CR44_05795: amino acid ABC transporter permease [K10040]
  CR44_05800: amino acid ABC transporter permease [K10040]
  CR44_05810: amino acid ABC transporter ATPase [K10041; EC 7.4.2.1]
  CR44_03920: amino acid ABC transporter substrate-binding protein [K02424]
  CR44_03915: cysteine ABC transporter permease [K10009]
  CR44_03910: amino acid ABC transporter ATPase [K10010; EC 7.4.2.1]
  CR44_06105: ABC transporter substrate-binding protein [K23059]
  CR44_06095: amino acid ABC transporter permease [K17077]
  CR44_06100: peptide ABC transporter ATP-binding protein [K23060; EC 7.4.2.1]
  CR44_02055: branched-chain amino acid ABC transporter substrate-binding protein [K01999]
  CR44_02060: branched-chain amino acid ABC transporter permease [K01997]
  CR44_02065: branched-chain amino acid ABC transporter permease [K01998]
  livG (CR44_02070): leucine/isoleucine/valine transporter ATP-binding subunit [K01995]
  CR44_02075: amino acid ABC transporter ATPase [K01996]
  CR44_04880: methionine ABC transporter substrate-binding protein [K02073]
  CR44_04860: methionine ABC transporter permease [K02072]
  CR44_04855: methionine ABC transporter ATP-binding protein [K02071]
  CR44_08495: membrane protein [K09816]
  CR44_08500: ABC transporter [K09817; EC 7.2.2.20]
  CR44_03620: iron-binding protein [K11604]
  CR44_03630: AfeC [K11605]
  CR44_03635: protein AfeD [K11606]
  CR44_03625: manganese transporter [K11607]
  CR44_00915: cobalamin biosynthesis protein CbiM [K02007]
  CR44_00925: cobalt ABC transporter permease [K02008]
  CR44_00930: cobalt ABC transporter ATP-binding protein [K02006]
  CR44_00910: membrane protein [K10094]
  CR44_00920: hypothetical protein [K16915]
  CR44_02540: ABC transporter permease [K09690]
  CR44_02535: ABC transporter [K09691; EC 7.5.2.14]
  CR44_02965: membrane protein [K09808]
  CR44_07105: ABC transporter ATP-binding protein [K09810; EC 7.6.2.-]
  CR44_03750: membrane protein [K07091]
  CR44_01405: permease [K11720]
  CR44_04315: ABC transporter [K06861; EC 7.5.2.5]
  CR44_06035: cell division protein FtsX [K09811]
  CR44_06040: ABC transporter ATP-binding protein [K09812]
  CR44_03950: ABC transporter permease [K11085; EC 7.5.2.6]
  CR44_02355: peptidase [K12536]
  CR44_03810: macrolide transporter [K05685; EC 7.6.2.-]
  CR44_08640: ABC transporter ATP-binding protein [K06159]
